CAG-269_sp904384245 (ParkinsonLab/Chicken_microbiome): ethylene glycol biosynthesis (engineered)
Organism: an organism or community that the file does not name
4 reactions and 2 genes.

1. Ethanol:NADP+ oxidoreductase (rxn00536_c0), EC 1.1.1.2
   NADP + Ethanol <=> H+ + Acetaldehyde + NADPH  (cytosol)
   Genes: k141_343_2050_3198 or k141_367_6241_3635

2. Glycerol:NADP+ oxidoreductase (rxn00765_c0), EC 1.1.1.2
   NADP + Glycerol <=> H+ + NADPH + D-Glyceraldehyde  (cytosol)
   Genes: k141_343_2050_3198

3. indole-3-ethanol:NADP+ oxidoreductase (rxn01939_c0), EC 1.1.1.2
   NADP + Tryptophol <=> H+ + NADPH + Indoleacetaldehyde  (cytosol)
   Genes: k141_343_2050_3198 or k141_367_6241_3635

4. 6-Hydroxyhexanoate:NADP+ oxidoreductase (rxn03546_c0), EC 1.1.1.2
   NADP + 6-Hydroxyhexanoate <=> H+ + NADPH + 6-Oxohexanoate  (cytosol)
   Genes: k141_343_2050_3198 or k141_367_6241_3635

Genes: k141_343_2050_3198, k141_367_6241_3635